AGORA2 Helicobacter pylori NQ4228: Thiamine metabolism
Organism: Helicobacter pylori NQ4228
7 reactions and 12 genes.
Reactions are grouped by the subsystem they have in other AGORA2 strains.

reaction | equation | compartment | EC | gene rule | PMID
HETZK: hydroxyethylthiazole kinase | 4-Methyl-5-(2-hydroxyethyl)-thiazole + ATP → 4-Methyl-5-(2-phosphoethyl)-thiazole + ADP + H+ | cytoplasm | 2.7.1.50 | DV45_RS08475 or WP_000910658.1 | -
TMPPP: thiamine-phosphate diphosphorylase | 2-Methyl-4-amino-5-hydroxymethylpyrimidine diphosphate + 4-Methyl-5-(2-phosphoethyl)-thiazole + H+ → Diphosphate + Thiamin monophosphate | cytoplasm | 2.5.1.3 | DV45_RS08465 | -
TMPPP_1: Thiamine-phosphate diphosphorylase | 2-Methyl-4-amino-5-hydroxymethylpyrimidine diphosphate + 4-Methyl-5-[2-(phosphonooxy)ethyl]-1,3-thiazole-2-carboxylate + 2 H+ ⇌ CO2 + Diphosphate + Thiamin monophosphate | cytoplasm | - | 992025.3.1300_5.peg | -
HMPK1: hydroxymethylpyrimidine kinase (ATP) | 4-Amino-5-hydroxymethyl-2-methylpyrimidine + ATP → 4-Amino-2-methyl-5-phosphomethylpyrimidine + ADP + H+ | cytoplasm | 2.7.1.49 | DV45_RS08470 | -
PMPK: phosphomethylpyrimidine kinase | 4-Amino-2-methyl-5-phosphomethylpyrimidine + ATP → 2-Methyl-4-amino-5-hydroxymethylpyrimidine diphosphate + ADP | cytoplasm | 2.7.4.7 | 992025.3.1301_18.peg | -
THZPSN: thiazole phosphate synthesis | ATP + L-cysteine + 1-deoxy-D-xylulose 5-phosphate + L-tyrosine → 4-Hydroxy-benzyl alcohol + 4-Methyl-5-(2-phosphoethyl)-thiazole + L-alanine + AMP + CO2 + H2O + H+ + Diphosphate | cytoplasm | - | unknown gene and DV45_RS08310 and unknown gene and (DV45_RS05900 or DV45_RS04470 or WP_001147647.1) and unknown genes | -
TMDPK: Thiamin Pyrophosphokinase (Ec 2.7.6.2) | ATP + Thiamin → AMP + H+ + Thiamine diphosphate | cytoplasm | 2.7.6.2 | DV45_RS09615 or DV45_RS09545 | -